Nitrogen metabolism in Hoylesella enoeca
Subsystem of 76123.5 (emmamglass/ProbioticsAndWomensHealth), a genome-scale metabolic model of Hoylesella enoeca. It holds 6 reactions and 11 genes.
The model file names no subsystems; reactions are grouped by the subsystem or pathway that their identifiers have in BiGG, VMH, KEGG or MetaCyc, so a group may be only a fragment of its pathway.
The model names genes by KEGG entries, such as adp:NCTC12871_01190. These are probably homologs, not this organism's own genes.

- 2 H2O + NH3 + 6 Cytochrome c3+ <=> Nitrite + 7 H+ + 6 Cytochrome c2+ in the cytosol. ammonia:ferricytochrome-c oxidoreductase (EC 1.7.2.2), encoded by adp:NCTC12871_01190 or peo:AS203_05885 or peo:AS203_05880.
- 3 NADH + 4 H+ + Nitrite => NH4OH + H2O + 3 NAD in the cytosol. ammonium-hydroxide:NADP+ oxidoreductase (EC 1.7.1.4), encoded by dal:Dalk_2354.
- Ethylnitronate + FMNH2 + O2 + H+ <=> H2O + FMN + Acetaldehyde + Nitrite in the cytosol. ethylnitronate:oxygen 2-oxidoreductase (nitrite-forming) (EC 1.13.12.16), encoded by bao:BAMF_2926.
- Carbamate + ATP <=> ADP + Carbamoylphosphate in the cytosol. ATP:carbamate phosphotransferase (EC 2.7.2.2), encoded by peo:AS203_04415 or peo:AS203_04420 or haxi:HAALTHF_04080n.
- N2 + 16 H2O + 16 ATP + 8 Reducedferredoxin <=> 16 ADP + 16 Phosphate + 2 NH3 + 6 H+ + 8 Oxidizedferredoxin + H2 in the cytosol. reduced ferredoxin:dinitrogen oxidoreductase (ATP-hydrolysing) (EC 1.18.6.1), encoded by ddd:Dda3937_02155 or mvn:Mevan_1152.
- Hydroxylamine + NADH + 2 H+ => H2O + NAD + NH3 in the cytosol. Hydroxylamine Reductase (Nadh) (EC 1.7.1.10, 1.7.99.1), encoded by mew:MSWAN_2151.

Genes: adp:NCTC12871_01190, peo:AS203_05885, peo:AS203_05880, peo:AS203_04415, peo:AS203_04420, haxi:HAALTHF_04080n, ddd:Dda3937_02155, mvn:Mevan_1152, dal:Dalk_2354, mew:MSWAN_2151, bao:BAMF_2926